Valine, leucine and isoleucine biosynthesis in Gardnerella pickettii 00703Bmash
Subsystem of 698958.3 (emmamglass/bacterialvaginosis_interactions), a genome-scale metabolic model of Gardnerella pickettii 00703Bmash. It holds 3 reactions and 3 genes.
The model file names no subsystems; reactions are grouped by the subsystem or pathway that their identifiers have in BiGG, VMH, KEGG or MetaCyc, so a group may be only a fragment of its pathway.
Gene identifiers with a prefix, such as gvg:HMPREF0421_20896, appear to be sequence matches in KEGG and can belong to other species.

reaction | equation | compartment | EC | gene rule | PMID
rxn27667_c: Acetolactate Synthase | Pyruvate + H+ + 2-Oxobutyrate <-> CO2 + 2-Aceto-2-hydroxybutanoate | cytosol | 2.2.1.6 | gvg:HMPREF0421_20896 | -
rxn30334_c: (S)-2-acetolactate pyruvate-lyase (carboxylating) | 2 Pyruvate + H+ -> CO2 + (2S)-2-hydroxy-2-methyl-3-oxobutanoate | cytosol | 2.2.1.6, 4.1.3.18 | gvg:HMPREF0421_20896 | -
rxn29946_c: Valine--Pyruvate Aminotransferase | Pyruvate + L-Valine <-> L-Alanine + 3-Methyl-2-oxobutanoate | cytosol | 2.6.1.66 | gvg:HMPREF0421_20798 or gvg:HMPREF0421_20226 | -